L-valine degradation I in an organism or community that the file does not name
Subsystem of GCA_900637515.1 (dienerlab/2026_strain_course), a genome-scale metabolic model of an organism or community that the file does not name. It holds 6 reactions and 2 genes.

1. 2-Methyl-3-oxopropanoate:NAD+ oxidoreductase (CoA-propanoylating) (rxn00671_c0), EC 1.2.1.27
   NAD + CoA + 3-Oxo-2-methylpropanoate → CO2 + NADH + Propionyl-CoA  (cytosol)
   Genes: LR134375_1_1434

2. L-Leucine:2-oxoglutarate aminotransferase (rxn00806_c0), EC 2.6.1.42
   2-Oxoglutarate + L-Leucine ⇌ L-Glutamate + 4MOP  (cytosol)
   Genes: LR134375_1_1157

3. L-Valine:2-oxoglutarate aminotransferase (rxn00903_c0), EC 2.6.1.42
   2-Oxoglutarate + L-Valine ⇌ L-Glutamate + 3-Methyl-2-oxobutanoate  (cytosol)
   Genes: LR134375_1_1157

4. L-Isoleucine:2-oxoglutarate aminotransferase (rxn01575_c0), EC 2.6.1.42
   2-Oxoglutarate + L-Isoleucine ⇌ L-Glutamate + 3MOP  (cytosol)
   Genes: LR134375_1_1157

5. 3-Oxopropanoate:NAD+ oxidoreductase (decarboxylating, CoA-acetylating) (rxn02424_c0), EC 1.2.1.27
   H2O + NAD + CoA + 3-Oxo-2-methylpropanoate → H+ + NADH + H2CO3 + Propionyl-CoA  (cytosol)
   Genes: LR134375_1_1434

6. (S)-Methylmalonate semialdehyde:NAD+ oxidoreductase (CoA-propanoylating) (rxn15094_c0), EC 1.2.1.27
   NAD + CoA + (2S)-2-methyl-3-oxopropanoate → CO2 + NADH + Propionyl-CoA  (cytosol)
   Genes: LR134375_1_1434

Genes: LR134375_1_1434, LR134375_1_1157